Naphthalene degradation in Lactiplantibacillus plantarum
Subsystem of Lactobacillus plantarum strain ATCC 8014 (Tjmoutinho/Lactobacillus), a genome-scale metabolic model of Lactiplantibacillus plantarum. It holds 7 reactions and 6 genes.
The model file names no subsystems; reactions are grouped by the subsystem or pathway that their identifiers have in BiGG, VMH, KEGG or MetaCyc, so a group may be only a fragment of its pathway.

reaction | equation | compartment | EC | gene rule | PMID
rxn04723 | H2O + NAD + 3-Methylsalicylaldehyde <=> NADH + 2 H+ + 3-Methylsalicylate | cytosol | 1.2.1.- | 1590_._586_._peg_._927 | -
(2-naphthyl)methanol:NAD+ oxidoreductase | NAD + (2-Naphthyl)methanol <=> NADH + H+ + 2-Naphthaldehyde | cytosol | 1.1.1.1 | 1590_._586_._peg_._1188 or 1590_._586_._peg_._1327 or 1590_._586_._peg_._1872 or 1590_._586_._peg_._288 or 1590_._586_._peg_._2953 | -
rxn04737 | H2O + NAD + 2-Naphthaldehyde <=> NADH + 2 H+ + 2-Naphthoic acid | cytosol | 1.2.1.- | 1590_._586_._peg_._927 | -
salicylaldehyde:NAD+ oxidoreductase | H2O + NAD + Salicylaldehyde <=> NADH + 2 H+ + SALC | cytosol | 1.2.1.-, 1.2.1.65 | 1590_._586_._peg_._927 | -
1-hydroxymethylnaphthalene:NAD+ oxidoreductase | NAD + 1-Naphthalenemethanol <=> NADH + H+ + 1-Naphthaldehyde | cytosol | 1.1.1.1 | 1590_._586_._peg_._1188 or 1590_._586_._peg_._1327 or 1590_._586_._peg_._1872 or 1590_._586_._peg_._288 or 1590_._586_._peg_._2953 | -
rxn04727 | H2O + NAD + 1-Naphthaldehyde <=> NADH + 2 H+ + 1-Naphthoic acid | cytosol | 1.2.1.- | 1590_._586_._peg_._927 | -
rxn04744 | H2O + NAD + 4-Hydroxymethylsalicylaldehyde <=> NADH + 2 H+ + 4-Hydroxymethylsalicylate | cytosol | 1.2.1.- | 1590_._586_._peg_._927 | -

Genes: 1590_._586_._peg_._927, 1590_._586_._peg_._1188, 1590_._586_._peg_._1327, 1590_._586_._peg_._1872, 1590_._586_._peg_._288, 1590_._586_._peg_._2953